A KEGG organism pathway
Organism: Marinobacter nauticus ATCC 49840 (Prokaryotes > Bacteria > other Gammaproteobacteria > Marinobacter)
Projected from a reference pathway through KEGG orthologs, so not all of it need apply to this organism.

[Reaction sequence 1]
1) Pyruvate => (S)-2-Acetolactate. (S)-2-Acetolactate + CO2 <=> 2 Pyruvate (R00226, EC 2.2.1.6). Catalysed by acetolactate synthase I/II/III large subunit: ilvI (MARHY0754), MARHY0901, ilvG (MARHY1178), alsS (MARHY3231); acetolactate synthase I/III small subunit: ilvH (MARHY0755); acetolactate synthase II small subunit: ilvM (MARHY1177).
2) (S)-2-Acetolactate <=> 3-Hydroxy-3-methyl-2-oxobutanoic acid (R05071, EC 1.1.1.86). Catalysed by ketol-acid reductoisomerase: ilvC (MARHY0756).
3) 3-Hydroxy-3-methyl-2-oxobutanoic acid => (R)-2,3-Dihydroxy-3-methylbutanoate. (R)-2,3-Dihydroxy-3-methylbutanoate + NADP+ <=> 3-Hydroxy-3-methyl-2-oxobutanoic acid + NADPH + H+ (R04440, EC 1.1.1.86). Catalysed by ketol-acid reductoisomerase: ilvC.
  Alternative to steps 2-3: (S)-2-Acetolactate => (R)-2,3-Dihydroxy-3-methylbutanoate. (R)-2,3-Dihydroxy-3-methylbutanoate + NADP+ <=> (S)-2-Acetolactate + NADPH + H+ (R04439, EC 1.1.1.86). Catalysed by ketol-acid reductoisomerase: ilvC.
4) (R)-2,3-Dihydroxy-3-methylbutanoate => 3-Methyl-2-oxobutanoic acid. (R)-2,3-Dihydroxy-3-methylbutanoate <=> 3-Methyl-2-oxobutanoic acid + H2O (R04441, EC 4.2.1.9). Catalysed by dihydroxy-acid dehydratase: ilvD (MARHY0823), ilvD (MARHY1176).
5) 3-Methyl-2-oxobutanoic acid <=> L-Valine. L-Valine + 2-Oxoglutarate <=> 3-Methyl-2-oxobutanoic acid + L-Glutamate (R01214, EC 2.6.1.42). Catalysed by branched-chain amino acid aminotransferase: ilvE (MARHY0644).
6) New starting compound: 2-Oxobutanoate => (S)-2-Aceto-2-hydroxybutanoate. Pyruvate + 2-Oxobutanoate <=> (S)-2-Aceto-2-hydroxybutanoate + CO2 (R08648, EC 2.2.1.6). Catalysed by acetolactate synthase I/II/III large subunit: ilvI, MARHY0901, ilvG, alsS; acetolactate synthase I/III small subunit: ilvH; acetolactate synthase II small subunit: ilvM.
7) (S)-2-Aceto-2-hydroxybutanoate <=> (R)-3-Hydroxy-3-methyl-2-oxopentanoate (R05069, EC 1.1.1.86). Catalysed by ketol-acid reductoisomerase: ilvC.
8) (R)-3-Hydroxy-3-methyl-2-oxopentanoate => (R)-2,3-Dihydroxy-3-methylpentanoate. (R)-2,3-Dihydroxy-3-methylpentanoate + NADP+ <=> (R)-3-Hydroxy-3-methyl-2-oxopentanoate + NADPH + H+ (R05068, EC 1.1.1.86). Catalysed by ketol-acid reductoisomerase: ilvC.
9) (R)-2,3-Dihydroxy-3-methylpentanoate => (S)-3-Methyl-2-oxopentanoic acid. (R)-2,3-Dihydroxy-3-methylpentanoate <=> (S)-3-Methyl-2-oxopentanoic acid + H2O (R05070, EC 4.2.1.9). Catalysed by dihydroxy-acid dehydratase: ilvD.
10) (S)-3-Methyl-2-oxopentanoic acid <=> L-Isoleucine. L-Isoleucine + 2-Oxoglutarate <=> (S)-3-Methyl-2-oxopentanoic acid + L-Glutamate (R02199, EC 2.6.1.42). Catalysed by branched-chain amino acid aminotransferase: ilvE.

[Reaction sequence 2]
1) Oxaloacetate + Acetyl-CoA => Citrate. Citrate + CoA <=> Acetyl-CoA + H2O + Oxaloacetate (R00351, EC 2.3.3.1, 2.3.3.5). Catalysed by citrate synthase: gltA (MARHY2130); 2-methylcitrate synthase: prpC (MARHY1631).
2) Citrate => Isocitrate. Citrate <=> cis-Aconitate + H2O (R01325, EC 4.2.1.3). Catalysed by aconitate hydratase: acnA (MARHY3582); aconitate hydratase 2 / 2-methylisocitrate dehydratase: acnB (MARHY1444). Then: Isocitrate <=> cis-Aconitate + H2O (R01900, EC 4.2.1.3). Catalysed by aconitate hydratase: acnA; aconitate hydratase 2 / 2-methylisocitrate dehydratase: acnB. Alternatively: Citrate <=> Isocitrate (R01324, EC 4.2.1.3). Catalysed by aconitate hydratase: acnA; aconitate hydratase 2 / 2-methylisocitrate dehydratase: acnB.
3) Isocitrate => 2-Oxoglutarate. Isocitrate + NADP+ <=> Oxalosuccinate + NADPH + H+ (R01899, EC 1.1.1.42). Catalysed by isocitrate dehydrogenase: idh (MARHY0078). Then: Oxalosuccinate <=> 2-Oxoglutarate + CO2 (R00268, EC 1.1.1.42). Catalysed by isocitrate dehydrogenase: idh. Alternatively: Isocitrate + NADP+ <=> 2-Oxoglutarate + CO2 + NADPH + H+ (R00267, EC 1.1.1.42). Catalysed by isocitrate dehydrogenase: idh.

[Reaction sequence 3]
1) 3-Methyl-2-oxobutanoic acid + Acetyl-CoA => alpha-Isopropylmalate. alpha-Isopropylmalate + CoA <=> Acetyl-CoA + 3-Methyl-2-oxobutanoic acid + H2O (R01213, EC 2.3.3.13). Catalysed by 2-isopropylmalate synthase: leuA (MARHY0767), leuA (MARHY1577).
2) alpha-Isopropylmalate => (2R,3S)-3-Isopropylmalate. alpha-Isopropylmalate <=> 2-Isopropylmaleate + H2O (R03968, EC 4.2.1.33). Catalysed by 3-isopropylmalate/(R)-2-methylmalate dehydratase large subunit: leuC (MARHY1720); 3-isopropylmalate/(R)-2-methylmalate dehydratase small subunit: leuD (MARHY1721). Then: (2R,3S)-3-Isopropylmalate <=> 2-Isopropylmaleate + H2O (R04001, EC 4.2.1.33). Catalysed by 3-isopropylmalate/(R)-2-methylmalate dehydratase large subunit: leuC; 3-isopropylmalate/(R)-2-methylmalate dehydratase small subunit: leuD.
3) (2R,3S)-3-Isopropylmalate => 4-Methyl-2-oxopentanoate. (2R,3S)-3-Isopropylmalate + NAD+ <=> (2S)-2-Isopropyl-3-oxosuccinate + NADH + H+ (R04426, EC 1.1.1.85). Catalysed by 3-isopropylmalate dehydrogenase: leuB (MARHY1722). Then: 4-Methyl-2-oxopentanoate + CO2 <=> (2S)-2-Isopropyl-3-oxosuccinate (R01652). Non-enzymatic.

[Reaction sequence 4]
1) L-Aspartate => 4-Phospho-L-aspartate. ATP + L-Aspartate <=> ADP + 4-Phospho-L-aspartate (R00480, EC 2.7.2.4). Catalysed by aspartate kinase: MARHY0146, lysC (MARHY2320).
2) 4-Phospho-L-aspartate => L-Aspartate 4-semialdehyde. L-Aspartate 4-semialdehyde + Orthophosphate + NADP+ <=> 4-Phospho-L-aspartate + NADPH + H+ (R02291, EC 1.2.1.11). Catalysed by aspartate-semialdehyde dehydrogenase: asd (MARHY1723).
3) L-Aspartate 4-semialdehyde => L-2,4-Diaminobutanoate. L-Glutamate + L-Aspartate 4-semialdehyde <=> 2-Oxoglutarate + L-2,4-Diaminobutanoate (R06977, EC 2.6.1.76). Catalysed by diaminobutyrate-2-oxoglutarate transaminase: MARHY0145.
4) L-2,4-Diaminobutanoate => N(gamma)-Acetyldiaminobutyrate. L-2,4-Diaminobutanoate + Acetyl-CoA <=> N(gamma)-Acetyldiaminobutyrate + CoA (R06978, EC 2.3.1.178). Catalysed by L-2,4-diaminobutyric acid acetyltransferase: ectA (MARHY0144).
5) N(gamma)-Acetyldiaminobutyrate => Ectoine. N(gamma)-Acetyldiaminobutyrate <=> H2O + Ectoine (R06979, EC 4.2.1.108). Catalysed by L-ectoine synthase: MARHY0065.

[Reaction sequence 5 (genes listed for only part of it)]
1) L-Glutamate => N-Acetyl-L-glutamate. Acetyl-CoA + L-Glutamate <=> CoA + N-Acetyl-L-glutamate (R00259, EC 2.3.1.1). Catalysed by glutamate N-acetyltransferase / amino-acid N-acetyltransferase: argJ (MARHY0803); amino-acid N-acetyltransferase: argA (MARHY3457).
2) N-Acetyl-L-glutamate => N-Acetyl-L-glutamate 5-phosphate. ATP + N-Acetyl-L-glutamate <=> ADP + N-Acetyl-L-glutamate 5-phosphate (R02649, EC 2.7.2.8). Catalysed by acetylglutamate kinase: argB (MARHY3460).
3) N-Acetyl-L-glutamate 5-phosphate => N-Acetyl-L-glutamate 5-semialdehyde. N-Acetyl-L-glutamate 5-semialdehyde + Orthophosphate + NADP+ <=> N-Acetyl-L-glutamate 5-phosphate + NADPH + H+ (R03443, EC 1.2.1.38). Catalysed by N-acetyl-gamma-glutamyl-phosphate reductase: argC (MARHY0546).
4) N-Acetyl-L-glutamate 5-semialdehyde => N-Acetylornithine. Reaction R02283. No gene is listed for this step.
5) N-Acetylornithine => L-Ornithine. N-Acetylornithine + H2O <=> Acetate + L-Ornithine (R00669, EC 3.5.1.16). Catalysed by acetylornithine deacetylase: argE (MARHY3458). Alternatively: N-Acetylornithine + L-Glutamate <=> L-Ornithine + N-Acetyl-L-glutamate (R02282, EC 2.3.1.35). Catalysed by glutamate N-acetyltransferase / amino-acid N-acetyltransferase: argJ.

[Reaction sequence 6 (genes listed for only part of it)]
1) Pyruvate => (R)-2-Methylmalate. Reaction R07399. No gene is listed for this step.
2) (R)-2-Methylmalate => 2-Methylmaleate. (R)-2-Methylmalate <=> 2-Methylmaleate + H2O (R03896, EC 4.2.1.35). Catalysed by 3-isopropylmalate/(R)-2-methylmalate dehydratase large subunit: leuC; 3-isopropylmalate/(R)-2-methylmalate dehydratase small subunit: leuD.
3) 2-Methylmaleate => D-erythro-3-Methylmalate. 2-Methylmaleate + H2O <=> D-erythro-3-Methylmalate (R03898, EC 4.2.1.35). Catalysed by 3-isopropylmalate/(R)-2-methylmalate dehydratase large subunit: leuC; 3-isopropylmalate/(R)-2-methylmalate dehydratase small subunit: leuD.
4) D-erythro-3-Methylmalate => 2-Oxobutanoate. 2-Oxobutanoate + CO2 + NADH + H+ <=> D-erythro-3-Methylmalate + NAD+ (R00994, EC 1.1.1.85). Catalysed by 3-isopropylmalate dehydrogenase: leuB.

[Further reactions]
  2-Oxoglutarate <=> L-Glutamate. L-Alanine + 2-Oxoglutarate <=> Pyruvate + L-Glutamate (R00258, EC 2.6.1.2). Catalysed by alanine-synthesizing transaminase: MARHY1534.
  Links 2-Oxoglutarate + L-Phenylalanine and L-Glutamate + Phenylpyruvate. L-Phenylalanine + 2-Oxoglutarate <=> Phenylpyruvate + L-Glutamate (R00694, EC 2.6.1.1). Catalysed by aspartate aminotransferase: aspC (MARHY2247), aspC (MARHY3398).
  Links 2-Oxoglutarate + L-Tyrosine and L-Glutamate + 3-(4-Hydroxyphenyl)pyruvate. L-Tyrosine + 2-Oxoglutarate <=> 3-(4-Hydroxyphenyl)pyruvate + L-Glutamate (R00734, EC 2.6.1.1). Catalysed by aspartate aminotransferase: aspC.
  2-Oxoglutarate => Succinyl-CoA. 2-Oxoglutarate + CoA + NAD+ <=> Succinyl-CoA + CO2 + NADH + H+ (R08549, EC 1.2.1.105). Catalysed by 2-oxoglutarate dehydrogenase E1 component: sucA (MARHY2124); dihydrolipoyl dehydrogenase: MARHY1964, lpd (MARHY2122), MARHY3382; 2-oxoglutarate dehydrogenase E2 component (dihydrolipoamide succinyltransferase): sucB (MARHY2123).
  2-Oxoadipate => Glutaryl-CoA. 2-Oxoadipate + CoA + NAD+ <=> Glutaryl-CoA + CO2 + NADH + H+ (R01933, EC 1.2.1.-). Catalysed by dihydrolipoyl dehydrogenase: MARHY1964, lpd, MARHY3382; 2-oxoglutarate dehydrogenase E2 component (dihydrolipoamide succinyltransferase): sucB.
  Pyruvate => Acetyl-CoA. Pyruvate + CoA + NAD+ <=> Acetyl-CoA + CO2 + NADH + H+ (R00209, EC 1.2.1.104). Catalysed by pyruvate dehydrogenase E1 component: aceE (MARHY3170); dihydrolipoyl dehydrogenase: MARHY1964, lpd, MARHY3382; pyruvate dehydrogenase E2 component (dihydrolipoyllysine-residue acetyltransferase): aceF (MARHY3169).
  3-Methyl-2-oxobutanoic acid => 2-Methylpropanoyl-CoA. 3-Methyl-2-oxobutanoic acid + CoA + NAD+ <=> 2-Methylpropanoyl-CoA + CO2 + NADH + H+ (R01210, EC 1.2.1.25). Catalysed by 2-oxoisovalerate dehydrogenase E1 component subunit alpha: bckdhA (MARHY2009); 2-oxoisovalerate dehydrogenase E1 component subunit beta: bkdA2 (MARHY2010); dihydrolipoyl dehydrogenase: MARHY1964, lpd, MARHY3382; 2-oxoisovalerate dehydrogenase E2 component (dihydrolipoyl transacylase): dbT (MARHY2011).
  2-Oxobutanoate <=> (S)-2-Aminobutanoate. (S)-2-Aminobutanoate + 2-Oxoglutarate <=> 2-Oxobutanoate + L-Glutamate (R10991, EC 2.6.1.42). Catalysed by branched-chain amino acid aminotransferase: ilvE.
  (S)-3-Methyl-2-oxopentanoic acid => (S)-2-Methylbutanoyl-CoA. (S)-3-Methyl-2-oxopentanoic acid + CoA + NAD+ <=> (S)-2-Methylbutanoyl-CoA + CO2 + NADH + H+ (R03171, EC 1.2.1.25). Catalysed by 2-oxoisovalerate dehydrogenase E1 component subunit alpha: bckdhA; 2-oxoisovalerate dehydrogenase E1 component subunit beta: bkdA2; dihydrolipoyl dehydrogenase: MARHY1964, lpd, MARHY3382; 2-oxoisovalerate dehydrogenase E2 component (dihydrolipoyl transacylase): dbT.
  Oxaloacetate <=> L-Aspartate. L-Aspartate + 2-Oxoglutarate <=> Oxaloacetate + L-Glutamate (R00355, EC 2.6.1.1). Catalysed by aspartate aminotransferase: aspC.
  alpha-Isopropylmalate => (2R,3S)-3-Isopropylmalate. (2R,3S)-3-Isopropylmalate <=> alpha-Isopropylmalate (R10170, EC 4.2.1.33). Catalysed by 3-isopropylmalate/(R)-2-methylmalate dehydratase large subunit: leuC; 3-isopropylmalate/(R)-2-methylmalate dehydratase small subunit: leuD.
  (2R,3S)-3-Isopropylmalate => 4-Methyl-2-oxopentanoate. (2R,3S)-3-Isopropylmalate + NAD+ <=> 4-Methyl-2-oxopentanoate + CO2 + NADH + H+ (R10052, EC 1.1.1.85). Catalysed by 3-isopropylmalate dehydrogenase: leuB.
  4-Methyl-2-oxopentanoate <=> L-Leucine. L-Leucine + 2-Oxoglutarate <=> 4-Methyl-2-oxopentanoate + L-Glutamate (R01090, EC 2.6.1.42). Catalysed by branched-chain amino acid aminotransferase: ilvE.
  4-Methyl-2-oxopentanoate => 3-Methylbutanoyl-CoA. 4-Methyl-2-oxopentanoate + CoA + NAD+ <=> 3-Methylbutanoyl-CoA + CO2 + NADH + H+ (R01651, EC 1.2.1.25). Catalysed by 2-oxoisovalerate dehydrogenase E1 component subunit alpha: bckdhA; 2-oxoisovalerate dehydrogenase E1 component subunit beta: bkdA2; dihydrolipoyl dehydrogenase: MARHY1964, lpd, MARHY3382; 2-oxoisovalerate dehydrogenase E2 component (dihydrolipoyl transacylase): dbT.
  2-(2'-Methylthio)ethylmalic acid <=> 3-(2'-Methylthio)ethylmalic acid (R08620, EC 4.2.1.170). Catalysed by 3-isopropylmalate/(R)-2-methylmalate dehydratase large subunit: leuC.
  Links 2-Oxo-5-methylthiopentanoic acid and Homomethionine. 2-Oxo-5-methylthiopentanoic acid + L-Amino acid <=> Homomethionine + 2-Oxo acid (R08622, EC 2.6.1.-). Catalysed by branched-chain amino acid aminotransferase: ilvE.
  2-(3'-Methylthio)propylmalic acid <=> 3-(3'-Methylthio)propylmalic acid (R08624, EC 4.2.1.170). Catalysed by 3-isopropylmalate/(R)-2-methylmalate dehydratase large subunit: leuC.
  Links 2-Oxo-6-methylthiohexanoic acid and Dihomomethionine. 2-Oxo-6-methylthiohexanoic acid + L-Amino acid <=> Dihomomethionine + 2-Oxo acid (R08626, EC 2.6.1.-). Catalysed by branched-chain amino acid aminotransferase: ilvE.
  2-(4'-Methylthio)butylmalic acid <=> 3-(4'-Methylthio)butylmalic acid (R08628, EC 4.2.1.170). Catalysed by 3-isopropylmalate/(R)-2-methylmalate dehydratase large subunit: leuC.
  2-(5'-Methylthio)pentylmalic acid <=> 3-(5'-Methylthio)pentylmalic acid (R08634, EC 4.2.1.170). Catalysed by 3-isopropylmalate/(R)-2-methylmalate dehydratase large subunit: leuC.
  2-(6'-Methylthio)hexylmalic acid <=> 3-(6'-Methylthio)hexylmalic acid (R08641, EC 4.2.1.170). Catalysed by 3-isopropylmalate/(R)-2-methylmalate dehydratase large subunit: leuC.
  2-(7'-Methylthio)heptylmalic acid <=> 3-(7'-Methylthio)heptylmalic acid (R08645, EC 4.2.1.170). Catalysed by 3-isopropylmalate/(R)-2-methylmalate dehydratase large subunit: leuC.

The pathway described above: 2-Oxocarboxylic acid metabolism - Marinobacter nauticus ATCC 49840
KEGG pathway mhc01210
Class: Pathway map

[Modules complete in this genome]
  Valine/isoleucine biosynthesis, pyruvate => valine / 2-oxobutanoate => isoleucine (M00019)
  Ectoine biosynthesis, aspartate => ectoine (M00033)
  Citrate cycle, first carbon oxidation, oxaloacetate => 2-oxoglutarate (M00010)
  Citrate cycle, second carbon oxidation, 2-oxoglutarate => oxaloacetate (M00011)
  Leucine biosynthesis, 2-oxoisovalerate => 2-oxoisocaproate (M00432)
  Pyruvate oxidation, pyruvate => acetyl-CoA (M00307)
